Lipoic acid metabolism - Escherichia coli O6:K2:H1 CFT073 (UPEC)
KEGG pathway ecc00785
Organism: Escherichia coli O6:K2:H1 CFT073 (UPEC) (Prokaryotes > Bacteria > Enterobacteria > Escherichia)
The steps and any description are KEGG's general ones. This genome's genes are matched to them by orthology.
Class: Metabolism > Metabolism of cofactors and vitamins

## Lipoic acid biosynthesis, plants and bacteria, octanoyl-ACP => dihydrolipoyl-E2/H (module M00881, complete in this genome)
1) Octanoyl-[acp] => [Lipoyl-carrier protein E2]-N6-octanoyl-L-lysine. Octanoyl-[acp] + Lipoyl-carrier protein E2 <=> [Lipoyl-carrier protein E2]-N6-octanoyl-L-lysine + Acyl-carrier protein (R12427, EC 2.3.1.181). Catalysed by lipoyl(octanoyl) transferase: lipB (c0720).
2) [Lipoyl-carrier protein E2]-N6-octanoyl-L-lysine => Enzyme N6-(dihydrolipoyl)lysine. [Lipoyl-carrier protein E2]-N6-octanoyl-L-lysine + [Fe-S] cluster scaffold protein carrying a [4Fe-4S]2+ cluster + 2 S-Adenosyl-L-methionine + 2 Reduced [2Fe-2S] ferredoxin + 8 H+ <=> Enzyme N6-(dihydrolipoyl)lysine + [Fe-S] cluster scaffold protein + 2 Hydrogen sulfide + 4 Fe2+ + 2 L-Methionine + 2 5'-Deoxyadenosine + 2 Oxidized [2Fe-2S] ferredoxin (R12423, EC 2.8.1.8). Catalysed by lipoyl synthase: lipA (c0718).
3) From the substrate of step 1: Octanoyl-[acp] => [Glycine cleavage system H]-N6-octanoyl-L-lysine. Octanoyl-[acp] + Glycine cleavage system H <=> [Glycine cleavage system H]-N6-octanoyl-L-lysine + Acyl-carrier protein (R12428, EC 2.3.1.181). Catalysed by lipoyl(octanoyl) transferase: lipB.
4) [Glycine cleavage system H]-N6-octanoyl-L-lysine => Dihydrolipoylprotein. [Glycine cleavage system H]-N6-octanoyl-L-lysine + [Fe-S] cluster scaffold protein carrying a [4Fe-4S]2+ cluster + 2 S-Adenosyl-L-methionine + 2 Reduced [2Fe-2S] ferredoxin + 8 H+ <=> Dihydrolipoylprotein + [Fe-S] cluster scaffold protein + 2 Hydrogen sulfide + 4 Fe2+ + 2 L-Methionine + 2 5'-Deoxyadenosine + 2 Oxidized [2Fe-2S] ferredoxin (R12424, EC 2.8.1.8). Catalysed by lipoyl synthase: lipA.

## Glycine cleavage system (module M00621, complete in this genome)
1) Glycine + Lipoylprotein <=> [Protein]-S8-aminomethyldihydrolipoyllysine + CO2 (R03425, EC 1.4.4.2). Catalysed by glycine cleavage system P protein (glycine dehydrogenase): gcvP (c3483).
2) [Protein]-S8-aminomethyldihydrolipoyllysine + Tetrahydrofolate <=> Dihydrolipoylprotein + 5,10-Methylenetetrahydrofolate + Ammonia (R04125, EC 2.1.2.10). Catalysed by glycine cleavage system T protein (aminomethyltransferase): gcvT (c3485).
3) Dihydrolipoylprotein <=> Lipoylprotein. Dihydrolipoylprotein + NAD+ <=> Lipoylprotein + NADH + H+ (R03815, EC 1.8.1.4). Catalysed by dihydrolipoyl dehydrogenase: lpdA (c0145), c5035.
4) From the substrate of step 2: Glycine + Tetrahydrofolate => Ammonia + 5,10-Methylenetetrahydrofolate. Glycine + Tetrahydrofolate + NAD+ <=> 5,10-Methylenetetrahydrofolate + Ammonia + CO2 + NADH + H+ (R01221, EC 1.4.1.27). Catalysed by glycine cleavage system P protein (glycine dehydrogenase): gcvP; dihydrolipoyl dehydrogenase: lpdA, c5035; glycine cleavage system T protein (aminomethyltransferase): gcvT; glycine cleavage system H protein: gcvH (c3484).

## Pyruvate oxidation, pyruvate => acetyl-CoA (module M00307, complete in this genome)
1) Pyruvate + Thiamin diphosphate => 2-(alpha-Hydroxyethyl)thiamine diphosphate. Pyruvate + Thiamin diphosphate <=> 2-(alpha-Hydroxyethyl)thiamine diphosphate + CO2 (R00014, EC 1.2.4.1). Catalysed by pyruvate dehydrogenase E1 component: aceE (c0142).
2) 2-(alpha-Hydroxyethyl)thiamine diphosphate + Enzyme N6-(lipoyl)lysine <=> [Dihydrolipoyllysine-residue acetyltransferase] S-acetyldihydrolipoyllysine + Thiamin diphosphate (R03270, EC 1.2.4.1). Catalysed by pyruvate dehydrogenase E1 component: aceE.
3) [Dihydrolipoyllysine-residue acetyltransferase] S-acetyldihydrolipoyllysine => Acetyl-CoA + Enzyme N6-(dihydrolipoyl)lysine. Reaction R02569. No gene is listed for this step.
Alternative to steps 1-3: Pyruvate => Acetyl-CoA. Pyruvate + CoA + NAD+ <=> Acetyl-CoA + CO2 + NADH + H+ (R00209, EC 1.2.1.104). Catalysed by pyruvate dehydrogenase E1 component: aceE; dihydrolipoyl dehydrogenase: lpdA, c5035. Alternatively: 2 Reduced ferredoxin + Acetyl-CoA + CO2 + 2 H+ <=> 2 Oxidized ferredoxin + Pyruvate + CoA (R01196, EC 1.2.7.1). Catalysed by pyruvate-ferredoxin/flavodoxin oxidoreductase: ydbK (c1823). Alternatively: Pyruvate + CoA + Oxidized flavodoxin <=> Acetyl-CoA + CO2 + Reduced flavodoxin (R10866, EC 1.2.8.1). Catalysed by pyruvate-ferredoxin/flavodoxin oxidoreductase: ydbK.
4) Enzyme N6-(dihydrolipoyl)lysine <=> Enzyme N6-(lipoyl)lysine. Enzyme N6-(dihydrolipoyl)lysine + NAD+ <=> Enzyme N6-(lipoyl)lysine + NADH + H+ (R07618, EC 1.8.1.4). Catalysed by dihydrolipoyl dehydrogenase: lpdA, c5035.

## Further reactions
2-Oxoglutarate + Thiamin diphosphate => 3-Carboxy-1-hydroxypropyl-ThPP. 2-Oxoglutarate + Thiamin diphosphate <=> 3-Carboxy-1-hydroxypropyl-ThPP + CO2 (R00621, EC 1.2.4.2). Catalysed by 2-oxoglutarate dehydrogenase E1 component: sucA (c0803), c5032.
3-Carboxy-1-hydroxypropyl-ThPP + Enzyme N6-(lipoyl)lysine <=> [Dihydrolipoyllysine-residue succinyltransferase] S-succinyldihydrolipoyllysine + Thiamin diphosphate (R03316, EC 1.2.4.2). Catalysed by 2-oxoglutarate dehydrogenase E1 component: sucA, c5032.
[Dihydrolipoyllysine-residue succinyltransferase] S-glutaryldihydrolipoyllysine => Enzyme N6-(dihydrolipoyl)lysine + Glutaryl-CoA. Glutaryl-CoA + Enzyme N6-(dihydrolipoyl)lysine <=> CoA + [Dihydrolipoyllysine-residue succinyltransferase] S-glutaryldihydrolipoyllysine (R02571, EC 2.3.1.61). Catalysed by 2-oxoglutarate dehydrogenase E2 component (dihydrolipoamide succinyltransferase): sucB (c0804), c5034.
[Dihydrolipoyllysine-residue succinyltransferase] S-succinyldihydrolipoyllysine => Succinyl-CoA + Enzyme N6-(dihydrolipoyl)lysine. Succinyl-CoA + Enzyme N6-(dihydrolipoyl)lysine <=> CoA + [Dihydrolipoyllysine-residue succinyltransferase] S-succinyldihydrolipoyllysine (R02570, EC 2.3.1.61). Catalysed by 2-oxoglutarate dehydrogenase E2 component (dihydrolipoamide succinyltransferase): sucB, c5034.
(R)-Lipoate => Lipoyl-AMP. ATP + (R)-Lipoate <=> Diphosphate + Lipoyl-AMP (R07770, EC 6.3.1.20). Catalysed by lipoate---protein ligase: lplA (c5471).
Octanoic acid => [Lipoyl-carrier protein E2]-N6-octanoyl-L-lysine. ATP + Octanoic acid + Lipoyl-carrier protein E2 <=> [Lipoyl-carrier protein E2]-N6-octanoyl-L-lysine + AMP + Diphosphate (R12429, EC 6.3.1.20). Catalysed by lipoate---protein ligase: lplA.
(R)-Lipoate => Lipoylprotein. ATP + (R)-Lipoate + Glycine cleavage system H <=> Lipoylprotein + AMP + Diphosphate (R12433, EC 6.3.1.20). Catalysed by lipoate---protein ligase: lplA.
Dihydrolipoate => Dihydrolipoyl-AMP. ATP + Dihydrolipoate <=> Dihydrolipoyl-AMP + Diphosphate (R12434). Catalysed by lipoate---protein ligase: lplA.
(R)-Lipoate => Enzyme N6-(lipoyl)lysine. ATP + (R)-Lipoate + Lipoyl-carrier protein E2 <=> Enzyme N6-(lipoyl)lysine + AMP + Diphosphate (R12449, EC 6.3.1.20). Catalysed by lipoate---protein ligase: lplA.

## Modules complete in this genome
Glycine cleavage system (M00621)
Pyruvate oxidation, pyruvate => acetyl-CoA (M00307)
Lipoic acid biosynthesis, plants and bacteria, octanoyl-ACP => dihydrolipoyl-E2/H (M00881)
